SRR9220435.asm1 (Gibbons-Lab/2021_microbiome_course_data): Riboflavin metabolism
Organism: an organism or community that the file does not name
3 reactions and 3 genes.
The model file names no subsystems; reactions are grouped by the subsystem or pathway that their identifiers have in BiGG, VMH, KEGG or MetaCyc, so a group may be only a fragment of its pathway.

1. Acid phosphatase (FMN) (ACP1_FMN), EC 3.1.3.102, 3.1.3.2
   FMN C17H19N4O9P + H2O → Phosphate + Riboflavin C17H20N4O6  (cytosol)
   Genes: k141_106_21 or k141_154_370

2. GTP cyclohydrolase II (GTPCII)
   GTP + 3 H2O → 2 5 Diamino 6 hydroxy 4 5 phosphoribosylamino pyrimidine + Formate + 2 H+ + Diphosphate  (cytosol)

3. Diaminohydroxyphosphoribosylaminopyrimidine deaminase (DHPPDA)
   2 5 Diamino 6 hydroxy 4 5 phosphoribosylamino pyrimidine + H2O + H+ → 5-Amino-6-(5'-phosphoribosylamino)uracil + Ammonium  (cytosol)
   Genes: k141_154_398